Pathway: Ribosome - Pseudomonas sp. Y39-6
KEGG pathway psyq03010
Organism: Pseudomonas sp. Y39-6 (Prokaryotes > Bacteria > other Gammaproteobacteria > Pseudomonas)
The steps and any description are KEGG's general ones. This genome's genes are matched to them by orthology.
Class: Genetic Information Processing > Translation

Genes:
- HXW90_26595: 23S ribosomal RNA [K01980]
- rrf (HXW90_00625): (GenBank) 5S ribosomal RNA [K01985]
- rrf (HXW90_00630): (GenBank) 5S ribosomal RNA [K01985]
- rrf (HXW90_03230): (GenBank) 5S ribosomal RNA [K01985]
- rrf (HXW90_10355): (GenBank) 5S ribosomal RNA [K01985]
- rrf (HXW90_21420): (GenBank) 5S ribosomal RNA [K01985]
- rrf (HXW90_26590): (GenBank) 5S ribosomal RNA [K01985]
- rrf (HXW90_28410): (GenBank) 5S ribosomal RNA [K01985]
- rpsA (HXW90_08995): (GenBank) 30S ribosomal protein S1 [K02945]
- rpsB (HXW90_07060): (GenBank) 30S ribosomal protein S2 [K02967]
- rpsC (HXW90_28270): (GenBank) 30S ribosomal protein S3 [K02982]
- rpsD (HXW90_28180): (GenBank) 30S ribosomal protein S4 [K02986]
- rpsE (HXW90_28215): (GenBank) 30S ribosomal protein S5 [K02988]
- rpsF (HXW90_02620): (GenBank) 30S ribosomal protein S6 [K02990]
- rpsG (HXW90_28320): (GenBank) 30S ribosomal protein S7 [K02992]
- rpsH (HXW90_28230): (GenBank) 30S ribosomal protein S8 [K02994]
- rpsI (HXW90_04835): (GenBank) 30S ribosomal protein S9 [K02996]
- rpsJ (HXW90_28305): (GenBank) 30S ribosomal protein S10 [K02946]
- rpsK (HXW90_28185): (GenBank) 30S ribosomal protein S11 [K02948]
- rpsL (HXW90_28325): (GenBank) 30S ribosomal protein S12 [K02950]
- rpsM (HXW90_28190): (GenBank) 30S ribosomal protein S13 [K02952]
- rpsN (HXW90_28235): (GenBank) 30S ribosomal protein S14 [K02954]
- rpsO (HXW90_26780): (GenBank) 30S ribosomal protein S15 [K02956]
- rpsP (HXW90_25525): (GenBank) 30S ribosomal protein S16 [K02959]
- rpsQ (HXW90_28255): (GenBank) 30S ribosomal protein S17 [K02961]
- HXW90_02625: 30S ribosomal protein S18 [K02963]
- rpsS (HXW90_28280): (GenBank) 30S ribosomal protein S19 [K02965]
- rpsT (HXW90_03945): (GenBank) 30S ribosomal protein S20 [K02968]
- rpsU (HXW90_28645): (GenBank) 30S ribosomal protein S21 [K02970]
- rplA (HXW90_28355): (GenBank) 50S ribosomal protein L1 [K02863]
- rplB (HXW90_28285): (GenBank) 50S ribosomal protein L2 [K02886]
- rplC (HXW90_28300): (GenBank) 50S ribosomal protein L3 [K02906]
- rplD (HXW90_28295): (GenBank) 50S ribosomal protein L4 [K02926]
- rplE (HXW90_28240): (GenBank) 50S ribosomal protein L5 [K02931]
- rplF (HXW90_28225): (GenBank) 50S ribosomal protein L6 [K02933]
- rplI (HXW90_02635): (GenBank) 50S ribosomal protein L9 [K02939]
- rplJ (HXW90_28350): (GenBank) 50S ribosomal protein L10 [K02864]
- rplK (HXW90_28360): (GenBank) 50S ribosomal protein L11 [K02867]
- rplL (HXW90_28345): (GenBank) 50S ribosomal protein L7/L12 [K02935]
- rplM (HXW90_04830): (GenBank) 50S ribosomal protein L13 [K02871]
- rplN (HXW90_28250): (GenBank) 50S ribosomal protein L14 [K02874]
- rplO (HXW90_28205): (GenBank) 50S ribosomal protein L15 [K02876]
- rplP (HXW90_28265): (GenBank) 50S ribosomal protein L16 [K02878]
- rplQ (HXW90_28170): (GenBank) 50S ribosomal protein L17 [K02879]
- rplR (HXW90_28220): (GenBank) 50S ribosomal protein L18 [K02881]
- rplS (HXW90_25510): (GenBank) 50S ribosomal protein L19 [K02884]
- rplT (HXW90_21025): (GenBank) 50S ribosomal protein L20 [K02887]
- rplU (HXW90_26360): (GenBank) 50S ribosomal protein L21 [K02888]
- rplV (HXW90_28275): (GenBank) 50S ribosomal protein L22 [K02890]
- rplW (HXW90_28290): (GenBank) 50S ribosomal protein L23 [K02892]
- rplX (HXW90_28245): (GenBank) 50S ribosomal protein L24 [K02895]
- HXW90_03775: 50S ribosomal protein L25/general stress protein Ctc [K02897]
- rpmA (HXW90_26355): (GenBank) 50S ribosomal protein L27 [K02899]
- rpmB (HXW90_30535): (GenBank) 50S ribosomal protein L28 [K02902]
- rpmC (HXW90_28260): (GenBank) 50S ribosomal protein L29 [K02904]
- rpmD (HXW90_28210): (GenBank) 50S ribosomal protein L30 [K02907]
- rpmE (HXW90_02010): (GenBank) 50S ribosomal protein L31 [K02909]
- rpmF (HXW90_24040): (GenBank) 50S ribosomal protein L32 [K02911]
- rpmG (HXW90_30530): (GenBank) 50S ribosomal protein L33 [K02913]
- rpmH (HXW90_31380): (GenBank) 50S ribosomal protein L34 [K02914]
- rpmI (HXW90_21030): (GenBank) 50S ribosomal protein L35 [K02916]
- rpmJ (HXW90_28195): (GenBank) 50S ribosomal protein L36 [K02919]
